Transport Outer Membrane in Salmonella enterica subsp. enterica serovar Typhimurium str. LT2
Subsystem of salmonella (danielhyduke/cobrapy), a genome-scale metabolic model of Salmonella enterica subsp. enterica serovar Typhimurium str. LT2. It holds 40 reactions and 17 genes.

1. 1 4 alpha D glucan transport via diffusion extracellular to periplasm irreversible, EC 2.4.1.161
   1-4-alpha-D-glucan [extracellular] => 1-4-alpha-D-glucan [periplasm]
   Genes: lamB [STM4231]

2. N acetylneuraminate transport via diffusion extracellular to periplasm
   N-Acetylneuraminate [extracellular] <=> N-Acetylneuraminate [periplasm]
   Genes: ompF [STM0999] or ompC [STM2267]

3. adenosine transport via diffusion extracellular to periplasm
   Adenosine [extracellular] <=> Adenosine [periplasm]
   Genes: tsx [STM0413]

4. Adenosylcobalimin transport via ton system extermal
   H [periplasm] + Adenosylcobalamin [extracellular] => Adenosylcobalamin [periplasm] + H [cytoplasm]
   Genes: btuB [STM4130] and (tonB [STM1737] and exbD [STM3158] and exbB [STM3159])

5. aerobactin secretion to extracellular
   aerobactin-minus-Fe3 [periplasm] + H [periplasm] => aerobactin-minus-Fe3 [extracellular] + H [cytoplasm]

6. aerobactin transport via ton system extracellular
   Aerobactin [extracellular] + H [periplasm] => Aerobactin [periplasm] + H [cytoplasm]

7. Cobinamide transport via ton system extermal
   Cobinamide [extracellular] + H [periplasm] => Cobinamide [periplasm] + H [cytoplasm]
   Genes: btuB [STM4130] and (tonB [STM1737] and exbD [STM3158] and exbB [STM3159])

8. Cob 1 alamin transport via ton system extermal
   H [periplasm] + Cob-I-alamin [extracellular] => Cob-I-alamin [periplasm] + H [cytoplasm]
   Genes: btuB [STM4130] and (tonB [STM1737] and exbD [STM3158] and exbB [STM3159])

9. Coprogen transport via ton system extracellular
   coprogen [extracellular] + H [periplasm] => coprogen [periplasm] + H [cytoplasm]
   Genes: fhuE [STM1204] and (tonB [STM1737] and exbD [STM3158] and exbB [STM3159])

10. deoxyadenosine transport via diffusion extracellular to periplasm
   Deoxyadenosine [extracellular] <=> Deoxyadenosine [periplasm]
   Genes: tsx [STM0413]

11. deoxycytidine transport via diffusion extracellular to periplasm
   Deoxycytidine [extracellular] <=> Deoxycytidine [periplasm]
   Genes: tsx [STM0413]

12. Fatty acid dodecanoate transport via facilitated irreversible diffusion extracellular to periplasm
   Dodecanoate-n-C120 [extracellular] => Dodecanoate-n-C120 [periplasm]
   Genes: fadL [STM2391]

13. deoxyuridine transport via diffusion extracellular to periplasm
   Deoxyuridine [extracellular] <=> Deoxyuridine [periplasm]
   Genes: tsx [STM0413]

14. ferric 2 3 dihydroxybenzoylserine transport via ton system extracellular
   ferric-2-3-dihydroxybenzoylserine [extracellular] + H [periplasm] => ferric-2-3-dihydroxybenzoylserine [periplasm] + H [cytoplasm]
   Genes: cirA [STM2199] and (tonB [STM1737] and exbD [STM3158] and exbB [STM3159])

15. Fe III hydroxamine transport via ton system extracellular
   Fe-III-hydroxamate [extracellular] + H [periplasm] => Fe-III-hydroxamate [periplasm] + H [cytoplasm]
   Genes: fhuA [STM0191] and (tonB [STM1737] and exbD [STM3158] and exbB [STM3159])

16. ferrichrome transport via ton system extracellular
   Ferrichrome [extracellular] + H [periplasm] => Ferrichrome [periplasm] + H [cytoplasm]
   Genes: fhuA [STM0191] and (tonB [STM1737] and exbD [STM3158] and exbB [STM3159])

17. Fe enterobactin transport via ton system extracellular
   Fe-enterobactin [extracellular] + H [periplasm] => Fe-enterobactin [periplasm] + H [cytoplasm]
   Genes: fepA [STM0585] and (tonB [STM1737] and exbD [STM3158] and exbB [STM3159])

18. ferroxamine transport via ton system extracellular
   ferroxamine [extracellular] + H [periplasm] => H [cytoplasm] + ferroxamine [periplasm]
   Genes: fhuA [STM0191] and (tonB [STM1737] and exbD [STM3158] and exbB [STM3159])

19. D glucoseMaltotriose transport via diffusion extracellular to periplasm irreversible
   D-Glucose [extracellular] => D-Glucose [periplasm]
   Genes: lamB [STM4231]

20. Guanine transport via diffusion extracellular to periplasm
   Guanine [extracellular] <=> Guanine [periplasm]
   Genes: tsx [STM0413]

21. H2O transport via diffusion extracellular to periplasm
   H2O [extracellular] <=> H2O [periplasm]
   Genes: ompN [STM1473] or ompF [STM0999] or ompC [STM2267] or phoE [STM0320] or spontaneous or yshA [STM4016]

22. Hexadecanoate transport via facilitated irreversible diffusion extracellular to periplasm
   Hexadecanoate-n-C160 [extracellular] => Hexadecanoate-n-C160 [periplasm]
   Genes: fadL [STM2391]

23. Hexadecenoate transport via facilitated irreversible diffusion extracellular to periplasm
   Hexadecenoate-n-C161 [extracellular] => Hexadecenoate-n-C161 [periplasm]
   Genes: fadL [STM2391]

24. inosine transport via diffusion extracellular to periplasm
   Inosine [extracellular] <=> Inosine [periplasm]
   Genes: tsx [STM0413]

25. KDO 2 lipid IV A transport via vector periplasm to extracellular
   KDO-2-lipid-IV-A [periplasm] => KDO-2-lipid-IV-A [extracellular]

26. maltohexaose transport via diffusion extracellular to periplasm irreversible
   Maltohexaose [extracellular] => Maltohexaose [periplasm]
   Genes: lamB [STM4231]

27. maltopentaoseMaltotriose transport via diffusion extracellular to periplasm irreversible
   Maltopentaose [extracellular] => Maltopentaose [periplasm]
   Genes: lamB [STM4231]

28. Maltotriose transport via diffusion extracellular to periplasm irreversible
   Maltotriose [extracellular] => Maltotriose [periplasm]
   Genes: lamB [STM4231]

29. maltotetraoseMaltotriose transport via diffusion extracellular to periplasm irreversible
   Maltotetraose [extracellular] => Maltotetraose [periplasm]
   Genes: lamB [STM4231]

30. maltoseMaltotriose transport via diffusion extracellular to periplasm irreversible
   Maltose [extracellular] => Maltose [periplasm]
   Genes: lamB [STM4231]

31. myo inositol phosphate transport via diffusion extracellular to periplasm
   myo-Inositol-hexakisphosphate [extracellular] => myo-Inositol-hexakisphosphate [periplasm]

32. Octadecanoate transport via facilitated irreversible diffusion extracellular to periplasm
   octadecanoate-n-C180 [extracellular] => octadecanoate-n-C180 [periplasm]
   Genes: fadL [STM2391]

33. Octadecenoate n C181 transport via facilitated irreversible diffusion extracellular to periplasm
   octadecenoate-n-C181 [extracellular] => octadecenoate-n-C181 [periplasm]
   Genes: fadL [STM2391]

34. protoheme transport irreversible out via diffusion periplasm to extracellular
   Protoheme [periplasm] => Protoheme [extracellular]

35. Tetradecanoate transport via facilitated irreversible diffusion extracellular to periplasm
   tetradecanoate-n-C140 [extracellular] => tetradecanoate-n-C140 [periplasm]
   Genes: fadL [STM2391]

36. Tetradecenoate transport via facilitated irreversible diffusion extracellular to periplasm
   tetradecenoate-n-C141 [extracellular] => tetradecenoate-n-C141 [periplasm]
   Genes: fadL [STM2391]

37. uridine transport via diffusion extracellular to periplasm
   Uridine [extracellular] <=> Uridine [periplasm]
   Genes: tsx [STM0413]

38. Ferrioxamine G fe transport via ton system extermal
   Ferrioxamine-G-fe [extracellular] + H [periplasm] => H [cytoplasm] + Ferrioxamine-G-fe [periplasm]
   Genes: foxA [STM0364] and (tonB [STM1737] and exbD [STM3158] and exbB [STM3159])

39. Ferrioxamine B fe transport via diffusion extracellular to periplasm
   Ferrioxamine-B-fe [extracellular] <=> Ferrioxamine-B-fe [periplasm]
   Genes: foxA [STM0364]

40. Ferrioxamine E fe transport via diffusion extracellular to periplasm
   Ferrioxamine-E-fe [extracellular] <=> Ferrioxamine-E-fe [periplasm]
   Genes: foxA [STM0364]

Genes: lamB, ompF, ompC, tsx, btuB, tonB, exbD, exbB, fhuE, fadL, cirA, fhuA, fepA, ompN, phoE, yshA, foxA